Linoleic acid metabolism in Zea mays
Subsystem of Saha2011- Genome-scale metabolic network of Zea mays (iRS1563) (LucianaMartins26/DielModels), a genome-scale metabolic model of Zea mays. It holds 4 reactions and 2 genes.
The model file names no subsystems; reactions are grouped by the subsystem or pathway that their identifiers have in BiGG, VMH, KEGG or MetaCyc, so a group may be only a fragment of its pathway.

- H2O Day + H+ Day + Phosphatidylcholine Day -> Linoleate Day + 1-Acyl-sn-glycero-3-phosphocholine Day in the cytoplasm Day. Phosphatidylcholine 2-acylhydrolase, encoded by GRMZM2G062056.
- Oxygen Day + Linoleate Day <-> (9Z,11E)-(13S)-13-Hydroperoxyoctadeca-9,11-dienoic acid Day in the cytoplasm Day. Linoleate:oxygen 13-oxidoreductase, encoded by LOC103646265 [GRMZM2G075145].
- H2O Night + H+ Night + Phosphatidylcholine Night -> Linoleate Night + 1-Acyl-sn-glycero-3-phosphocholine Night in the cytoplasm Night. Phosphatidylcholine 2-acylhydrolase, no gene assigned.
- Linoleate Night + Oxygen Night <-> (9Z,11E)-(13S)-13-Hydroperoxyoctadeca-9,11-dienoic acid Night in the cytoplasm Night. Linoleate:oxygen 13-oxidoreductase, no gene assigned.

Genes: LOC103646265, GRMZM2G062056